Nucleotide Salvage Pathway in an organism or community that the file does not name
Subsystem of Chemical_SBO_model_complete_after_complete_adding_reactions (manuelgloeckler/ncmw), a genome-scale metabolic model of an organism or community that the file does not name. It holds 111 reactions and 50 genes.
The model file names no subsystems; reactions are grouped by the subsystem or pathway that their identifiers have in BiGG, VMH, KEGG or MetaCyc, so a group may be only a fragment of its pathway.

reaction | equation | compartment | EC | gene rule | PMID
2',3'-cyclic-nucleotide phosphodiesterase (UMP) (periplasm) | 2',3'-Cyclic UMP + H2O → 3'-UMP + H+ | periplasm | 3.1.4.16 | NP_438741.1 | -
3'-nucleotidase (UMP) (periplasm) | 3'-UMP + H2O → Phosphate + Uridine | periplasm | 3.1.3.6 | NP_438741.1 | -
2',3'-cyclic-nucleotide phosphodiesterase (CMP) (periplasm) | 2',3'-Cyclic CMP + H2O → 3'-cmp + H+ | periplasm | 3.1.4.16 | NP_438741.1 | -
3'-nucleotidase (CMP) (periplasm) | 3'-cmp + H2O → Cytidine + Phosphate | periplasm | 3.1.3.6 | NP_438741.1 | -
2',3'-cyclic-nucleotide phosphodiesterase (AMP) (periplasm) | 2',3'-Cyclic AMP + H2O → 3'-AMP + H+ | periplasm | 3.1.4.16 | NP_438741.1 | -
3'-nucleotidase (AMP) (periplasm) | 3'-AMP + H2O → Adenosine + Phosphate | periplasm | 3.1.3.6 | NP_438741.1 | -
2',3'-cyclic-nucleotide phosphodiesterase (GMP) (periplasm) | 2',3'-Cyclic GMP + H2O → 3'-GMP + H+ | periplasm | 3.1.4.16 | NP_438741.1 | -
3'-nucleotidase (GMP) (periplasm) | 3'-GMP + H2O → Guanosine + Phosphate | periplasm | 3.1.3.6 | NP_438741.1 | -
Adenylate kinase | AMP + ATP ⇌ 2 ADP | cytosol | 2.7.4.3 | NP_438513.1 | -
Adentylate kinase (GTP) | AMP + GTP ⇌ ADP + GDP | cytosol | 2.7.4.4 | NP_438513.1 | -
Adenylate cyclase | ATP → CAMP + Diphosphate | cytosol | 4.6.1.1 | NP_438762.1 | -
3',5'-cyclic-nucleotide phosphodiesterase | CAMP + H2O → AMP + H+ | cytosol | 3.1.4.53 | NP_438561.1 | -
Ap4A synthetase | 2 ATP + H+ → P1,P4-Bis(5'-adenosyl) tetraphosphate + Diphosphate | cytosol | 2.7.7 | NP_439367.1 | -
Ap4A hydrolase | P1,P4-Bis(5'-adenosyl) tetraphosphate + H2O → 2 ADP + 2 H+ | cytosol | 3.6.1.41 | NP_438709.1 | -
ATP amine hydrolysis (spontaneous) | ATP + H+ + H2O → ITP + Ammonium | cytosol | 3.5.4.18 | none (spontaneous) | -
Adentylate kinase (ITP) | AMP + ITP ⇌ ADP + IDP | cytosol | - | NP_438513.1 | -
Nucleoside-triphosphatase (ITP) | H2O + ITP → H+ + IDP + Phosphate | cytosol | 3.6.1.5 | NP_439856.1 | -
Nucleoside triphosphate pyrophosphorylase (itp) | H2O + ITP → H+ + IMP + Diphosphate | cytosol | 3.6.1.8 | NP_438428.1 | -
5'-nucleotidase (IMP) | H2O + IMP → Inosine + Phosphate | cytosol | 3.1.3.5 | NP_438861.1 | -
Purine-nucleoside phosphorylase (Inosine) | Inosine + Phosphate ⇌ Hypoxanthine + Alpha-D-Ribose 1-phosphate | cytosol | 2.4.2.15 | NP_438676.1 | -
Hypoxanthine phosphoribosyltransferase (Hypoxanthine) | Hypoxanthine + 5-Phospho-alpha-D-ribose 1-diphosphate → IMP + Diphosphate | cytosol | 2.4.2.8 | G_NP_438834_1 or NP_438852.1 or NP_439311.1 | -
Purine-nucleoside phosphorylase (Deoxyinosine) | Deoxyinosine + Phosphate ⇌ 2-Deoxy-D-ribose 1-phosphate + Hypoxanthine | cytosol | 2.4.2.4 | NP_438676.1 | -
Deoxyuridine phosphorylase | Deoxyuridine + Phosphate ⇌ 2-Deoxy-D-ribose 1-phosphate + Uracil | cytosol | 2.4.2.2 | NP_438676.1 | -
Purine-nucleoside phosphorylase (Deoxyadenosine) | Deoxyadenosine + Phosphate ⇌ 2-Deoxy-D-ribose 1-phosphate + Adenine | cytosol | 2.4.2.1 | NP_438676.1 | -
Purine-nucleoside phosphorylase (Deoxyguanosine) | Deoxyguanosine + Phosphate ⇌ 2-Deoxy-D-ribose 1-phosphate + Guanine | cytosol | 2.4.2.4 | NP_438676.1 | -
Guanine phosphoribosyltransferase | Guanine + 5-Phospho-alpha-D-ribose 1-diphosphate → GMP + Diphosphate | cytosol | 2.4.2.8 | G_NP_438834_1 or NP_438852.1 or NP_439311.1 | -
Guanylate kinase (GMP:ATP) | ATP + GMP ⇌ ADP + GDP | cytosol | 2.7.4.8 | NP_439887.1 | -
5'-nucleotidase (GMP) | GMP + H2O → Guanosine + Phosphate | cytosol | 3.1.3.5 | G_NP_438375_1 or NP_438861.1 | -
Purine-nucleoside phosphorylase (Guanosine) | Guanosine + Phosphate ⇌ Guanine + Alpha-D-Ribose 1-phosphate | cytosol | 2.4.2.15 | NP_438676.1 | -
Purine-nucleoside phosphorylase (Adenosine) | Adenosine + Phosphate ⇌ Adenine + Alpha-D-Ribose 1-phosphate | cytosol | 2.4.2.1 | NP_438676.1 | -
Adenine phosphoribosyltransferase | Adenine + 5-Phospho-alpha-D-ribose 1-diphosphate → AMP + Diphosphate | cytosol | 2.4.2.7 | NP_439386.1 | -
Purine-nucleoside phosphorylase (Xanthosine) | Phosphate + Xanthosine ⇌ Alpha-D-Ribose 1-phosphate + Xanthine | cytosol | 2.4.2.1 | NP_438676.1 | -
Pyrimidine-nucleoside phosphorylase (uracil) | Phosphate + Uridine ⇌ Alpha-D-Ribose 1-phosphate + Uracil | cytosol | 2.4.2.3 | NP_438448.2 | -
Uracil phosphoribosyltransferase | 5-Phospho-alpha-D-ribose 1-diphosphate + Uracil → Diphosphate + UMP | cytosol | 2.4.2.9 | G_NP_438620_1 or NP_439384.1 | -
5'-nucleotidase (UMP) | H2O + UMP → Phosphate + Uridine | cytosol | 3.1.3.5 | G_NP_438375_1 or NP_438861.1 | -
Uridine kinase (GTP:Uridine) | GTP + Uridine → GDP + H+ + UMP | cytosol | 2.7.1.48 | NP_438301.1 | -
UMP kinase | ATP + UMP ⇌ ADP + UDP | cytosol | 2.7.4.4 | G_NP_439223_1 or NP_439375.2 | -
Xanthine phosphoribosyltransferase | 5-Phospho-alpha-D-ribose 1-diphosphate + Xanthine → Diphosphate + Xanthosine 5'-phosphate | cytosol | 2.4.2.8 | G_NP_438834_1 or NP_438852.1 | -
5'-nucleotidase (XMP) | H2O + Xanthosine 5'-phosphate → Phosphate + Xanthosine | cytosol | 3.1.3.5 | G_NP_438375_1 or NP_438861.1 | -
Cytidylate kinase (CMP) | ATP + CMP ⇌ ADP + CDP | cytosol | 2.7.4.25 | NP_439375.2 | -
Nucleoside-diphosphate kinase (ATP:CDP) | ATP + CDP ⇌ ADP + CTP | cytosol | 2.7.4.6 | G_NP_438513_1 or NP_439037.1 | -
Nucleoside-triphosphatase (CTP) | CTP + H2O → CDP + H+ + Phosphate | cytosol | 3.6.1.5 | NP_439856.1 | -
Ribonucleoside-diphosphate reductase (CDP) | CDP + Reduced thioredoxin → DCDP + H2O + Oxidized thioredoxin | cytosol | 1.17.4.1 | G_NP_438257_1 or (G_NP_439801_2 and NP_439802.1) or (G_NP_438257_1 and NP_439801.2 and NP_439802.1) or (G_NP_439317_2 and NP_439801.2 and NP_439802.1) | -
Cytidylate kinase (dCMP) | ATP + DCMP ⇌ ADP + DCDP | cytosol | 2.7.4.25 | NP_439375.2 | -
Nucleoside-diphosphate kinase (ATP:dCDP) | ATP + DCDP ⇌ ADP + DCTP | cytosol | 2.7.4.6 | G_NP_438513_1 or NP_439037.1 | -
DCTP deaminase | DCTP + H+ + H2O → DUTP + Ammonium | cytosol | 3.5.4.13 | NP_438302.1 | -
DUTP diphosphatase | DUTP + H2O → DUMP + H+ + Diphosphate | cytosol | 3.6.1.23 | NP_439115.1 | -
5'-nucleotidase (dUMP) | DUMP + H2O → Deoxyuridine + Phosphate | cytosol | 3.1.3.89 | G_NP_438375_1 or NP_438861.1 | -
Deoxyuridine kinase (ATP:Deoxyuridine) | ATP + Deoxyuridine → ADP + DUMP + H+ | cytosol | 2.7.1.21 | NP_438687.2 | -
Thymidylate synthase | DUMP + 5,10-Methylenetetrahydrofolate → 7,8-Dihydrofolate + DTMP | cytosol | 2.1.1.45 | NP_439065.1 | -
DTMP kinase | ATP + DTMP ⇌ ADP + DTDP | cytosol | 2.7.4.9 | NP_438617.2 | -
Nucleoside-diphosphate kinase (ATP:dTDP) | ATP + DTDP ⇌ ADP + DTTP | cytosol | 2.7.4.6 | G_NP_438513_1 or NP_439037.1 | -
Nucleoside triphosphate pyrophosphorylase (dttp) | DTTP + H2O → DTMP + H+ + Diphosphate | cytosol | 3.6.1.19 | NP_438621.1 | -
5'-nucleotidase (dTMP) | DTMP + H2O → Phosphate + Thymidine | cytosol | 3.1.3.89 | G_NP_438375_1 or NP_438861.1 | -
Thymidine kinase (ATP:thymidine) | ATP + Thymidine → ADP + DTMP + H+ | cytosol | 2.7.1.21 | NP_438687.2 | -
Uridylate kinase (dUMP) | ATP + DUMP ⇌ ADP + DUDP | cytosol | 2.7.4.9 | NP_439223.1 | -
Nucleoside-diphosphate kinase (ATP:dUDP) | ATP + DUDP ⇌ ADP + DUTP | cytosol | 2.7.4.6 | G_NP_438513_1 or NP_439037.1 | -
Nucleoside triphosphate pyrophosphorylase (dctp) | DCTP + H2O → DCMP + H+ + Diphosphate | cytosol | 3.6.1.65 | NP_438621.1 | -
5'-nucleotidase (dCMP) | DCMP + H2O → Deoxycytidine + Phosphate | cytosol | 3.1.3.89 | G_NP_438375_1 or NP_438861.1 | -
Deoxycytidine deaminase | Deoxycytidine + H+ + H2O → Deoxyuridine + Ammonium | cytosol | 3.5.4.5 | NP_439501.1 | -
Ribonucleoside-diphosphate reductase (CDP) (glutaredoxin) | CDP + Glutaredoxin (reduced) → DCDP + Glutaredoxin (oxidized) + H2O | cytosol | - | G_NP_438729_1 or NP_439323.2 or NP_439681.1 | -
Nucleoside triphosphate pyrophosphorylase (ctp) | CTP + H2O → CMP + H+ + Diphosphate | cytosol | 3.6.1.8 | NP_438621.1 | -
Ribonucleoside triphosphate reductase  CTP | CTP + Reduced thioredoxin → DCTP + H2O + Oxidized thioredoxin | cytosol | 1.17.4.2 | NP_438248.1 | -
GTP amine hydrolysis (spontaneous) | GTP + H+ + H2O → Ammonium + XTP | cytosol | - | none (spontaneous) | -
Nucleoside triphosphate pyrophosphorylase (xtp) | H2O + XTP → H+ + Diphosphate + Xanthosine 5'-phosphate | cytosol | 3.6.1.66 | NP_438428.1 | -
Malonic semialdehyde reductase | H+ + Malonate semialdehyde + NADPH → 3-Hydroxypropanoate + NADP+ | cytosol | 1.1.1.298 | NP_439579.1 | -
Nucleoside-diphosphate kinase (ATP:GDP) | ATP + GDP ⇌ ADP + GTP | cytosol | 2.7.4.6 | G_NP_438513_1 or NP_439037.1 | -
Nucleoside-diphosphate kinase (ATP:UDP) | ATP + UDP ⇌ ADP + UTP | cytosol | 2.7.4.6 | G_NP_438513_1 or NP_439037.1 | -
Nucleoside triphosphate pyrophosphorylase (utp) | H2O + UTP → H+ + Diphosphate + UMP | cytosol | 3.6.1.8 | NP_438621.1 | -
Ribonucleoside triphosphate reductase  UTP | Reduced thioredoxin + UTP → DUTP + H2O + Oxidized thioredoxin | cytosol | 1.17.4.2 | NP_438248.1 | -
Nicotinate-nucleotide adenylyltransferase | ATP + H+ + Nicotinate D-ribonucleotide ⇌ Deamino-NAD+ + Diphosphate | cytosol | 2.7.7.18 | - | -
5'-nucleotidase (XMP) | H2O + Xanthosine 5'-phosphate → Phosphate + Xanthosine | periplasm | 3.1.3.5 | NP_438653.1 | -
5'-nucleotidase (IMP) | H2O + IMP → Inosine + Phosphate | periplasm | 3.1.3.5 | NP_438653.1 | -
5'-nucleotidase (dIMP) (periplasm) | DIMP + H2O → Deoxyinosine + Phosphate | periplasm | - | NP_438653.1 | -
5'-nucleotidase (dUMP) | DUMP + H2O → Deoxyuridine + Phosphate | periplasm | 3.1.3.89 | NP_438653.1 | -
5'-nucleotidase (dCMP) | DCMP + H2O → Deoxycytidine + Phosphate | periplasm | 3.1.3.89 | NP_438653.1 | -
5'-nucleotidase (CMP) | CMP + H2O → Cytidine + Phosphate | cytosol | 3.1.3.91 | G_NP_438375_1 or NP_438861.1 | -
Cytidine deaminase | Cytidine + H+ + H2O → Ammonium + Uridine | cytosol | 3.5.4.5 | NP_439501.1 | -
Cytidine kinase (GTP) | Cytidine + GTP → CMP + GDP + H+ | cytosol | 2.7.1.48 | NP_438301.1 | -
5'-nucleotidase (CMP) | CMP + H2O → Cytidine + Phosphate | periplasm | 3.1.3.91 | NP_438653.1 | -
5'-nucleotidase (dTMP) | DTMP + H2O → Phosphate + Thymidine | periplasm | 3.1.3.89 | NP_438653.1 | -
5'-nucleotidase (dAMP) | DAMP + H2O → Deoxyadenosine + Phosphate | periplasm | 3.1.3.89 | NP_438653.1 | -
5'-nucleotidase (AMP) | AMP + H2O → Adenosine + Phosphate | cytosol | 3.1.3.5 | G_NP_438375_1 or NP_438861.1 | -
Adenosine kinase | Adenosine + ATP → ADP + AMP + H+ | cytosol | 2.7.1.74 | NP_438513.1 | -
5'-nucleotidase (AMP) | AMP + H2O → Adenosine + Phosphate | periplasm | 3.1.3.5 | NP_438653.1 | -
5'-nucleotidase (dGMP) | DGMP + H2O → Deoxyguanosine + Phosphate | periplasm | 3.1.3.89 | NP_438653.1 | -
5'-nucleotidase (GMP) | GMP + H2O → Guanosine + Phosphate | periplasm | 3.1.3.5 | NP_438653.1 | -
Nucleoside-triphosphatase (GTP) | GTP + H2O → GDP + H+ + Phosphate | cytosol | 3.6.5.6 | NP_439856.1 | -
Nucleoside triphosphate pyrophosphorylase (gtp) | GTP + H2O → GMP + H+ + Diphosphate | cytosol | 3.6.1.8 | G_NP_438621_1 or NP_439070.1 | -
Nucleoside triphosphate pyrophosphorylase (atp) | ATP + H2O → AMP + H+ + Diphosphate | cytosol | 3.6.1.8 | NP_438621.1 | -
Ribonucleoside-diphosphate reductase (ADP) | ADP + Reduced thioredoxin → DADP + H2O + Oxidized thioredoxin | cytosol | 1.17.4.1 | G_NP_438257_1 or (G_NP_439801_2 and NP_439802.1) or (G_NP_438257_1 and NP_439801.2 and NP_439802.1) or (G_NP_439317_2 and NP_439801.2 and NP_439802.1) | -
Deoxyadenylate kinase | ATP + DAMP ⇌ ADP + DADP | cytosol | 2.7.4.3 | G_NP_438513_1 or NP_439748.1 | -
Nucleoside-diphosphate kinase (ATP:dADP) | ATP + DADP ⇌ ADP + DATP | cytosol | 2.7.4.6 | G_NP_438513_1 or NP_439037.1 | -
DATP amine hydrolysis (spontaneous) | DATP + H+ + H2O → DITP + Ammonium | cytosol | - | none (spontaneous) | -
Nucleoside triphosphate pyrophosphorylase (ditp) | DITP + H2O → DIMP + H+ + Diphosphate | cytosol | 3.6.1.66 | NP_438428.1 | -
5'-nucleotidase (dIMP) | DIMP + H2O → Deoxyinosine + Phosphate | cytosol | - | NP_438861.1 | -
Nucleoside triphosphate pyrophosphorylase (datp) | DATP + H2O → DAMP + H+ + Diphosphate | cytosol | 3.6.1.19 | G_NP_438482_2 or NP_438621.1 | -
5'-nucleotidase (dAMP) | DAMP + H2O → Deoxyadenosine + Phosphate | cytosol | 3.1.3.89 | G_NP_438375_1 or NP_438861.1 | -
Ribonucleoside-diphosphate reductase (ADP) (glutaredoxin) | ADP + Glutaredoxin (reduced) → DADP + Glutaredoxin (oxidized) + H2O | cytosol | - | G_NP_438729_1 or NP_439323.2 or NP_439681.1 | -
Ribonucleoside-diphosphate reductase (GDP) | GDP + Reduced thioredoxin → DGDP + H2O + Oxidized thioredoxin | cytosol | 1.17.4.1 | G_NP_438257_1 or (G_NP_439801_2 and NP_439802.1) or (G_NP_438257_1 and NP_439801.2 and NP_439802.1) or (G_NP_439317_2 and NP_439801.2 and NP_439802.1) | -
Deoxyguanylate kinase (dGMP:ATP) | ATP + DGMP ⇌ ADP + DGDP | cytosol | 2.7.4.8 | NP_439887.1 | -
Nucleoside-diphosphate kinase (ATP:dGDP) | ATP + DGDP ⇌ ADP + DGTP | cytosol | 2.7.4.6 | G_NP_438513_1 or NP_439037.1 | -
Nucleoside triphosphate pyrophosphorylase (dgtp) | DGTP + H2O → DGMP + H+ + Diphosphate | cytosol | 3.6.1.19 | G_NP_438621_1 or NP_439070.1 | -
5'-nucleotidase (dGMP) | DGMP + H2O → Deoxyguanosine + Phosphate | cytosol | 3.1.3.89 | G_NP_438375_1 or NP_438861.1 | -
Ribonucleoside-diphosphate reductase (GDP) (glutaredoxin) | GDP + Glutaredoxin (reduced) → DGDP + Glutaredoxin (oxidized) + H2O | cytosol | - | G_NP_438729_1 or NP_439323.2 or NP_439681.1 | -
Ribonucleoside-diphosphate reductase (UDP) | Reduced thioredoxin + UDP → DUDP + H2O + Oxidized thioredoxin | cytosol | 1.17.4.1 | G_NP_438257_1 or (G_NP_439801_2 and NP_439802.1) or (G_NP_438257_1 and NP_439801.2 and NP_439802.1) or (G_NP_439317_2 and NP_439801.2 and NP_439802.1) | -
Ribonucleoside-diphosphate reductase (UDP) (glutaredoxin) | Glutaredoxin (reduced) + UDP → DUDP + Glutaredoxin (oxidized) + H2O | cytosol | - | G_NP_438729_1 or NP_439323.2 or NP_439681.1 | -
Ribonucleoside triphosphate reductase  ATP | ATP + Reduced thioredoxin → DATP + H2O + Oxidized thioredoxin | cytosol | 1.17.4.2 | NP_438248.1 | -
Ribonucleoside-triphosphate reductase (ATP) (flavodoxin) | ATP + Flavodoxin (reduced) - obsolete → DATP + H2O + Flavodoxin (oxidized) - obsolete | cytosol | - | G_NP_438248_1 or (G_NP_438248_1 and NP_438360.1) or (G_NP_438248_1 and NP_439313.1) or (G_NP_438248_1 and NP_438360.1 and NP_439313.1) | -
Ribonucleoside triphosphate reductase  GTP | GTP + Reduced thioredoxin → DGTP + H2O + Oxidized thioredoxin | cytosol | 1.17.4.2 | NP_438248.1 | -
Ribonucleoside-triphosphate reductase (GTP) (flavodoxin) | GTP + Flavodoxin (reduced) - obsolete → DGTP + H2O + Flavodoxin (oxidized) - obsolete | cytosol | - | G_NP_438248_1 or (G_NP_438248_1 and NP_438360.1) or (G_NP_438248_1 and NP_439313.1) or (G_NP_438248_1 and NP_438360.1 and NP_439313.1) | -